iBT721_standlized (Lactobacillus_reuteri_MM41A_GEM): Amino acids and related molecules
Organism: Lactiplantibacillus plantarum WCFS1
3 reactions and 3 genes.
The model file names no subsystems; reactions are grouped by the subsystem or pathway that their identifiers have in BiGG, VMH, KEGG or MetaCyc, so a group may be only a fragment of its pathway.

reaction | equation | compartment | EC | gene rule | PMID
formylmethionine deformylase | N Formyl L methionine + H2O => Formate + L-Methionine | cytosol | 3.5.1.31 | lp_2935 or lp_2155 | -
3 hydroxyisobutyrate dehydrogenase | 3-hydroxy-2-methylpropanoate + NAD+ => 2-methyl-3-oxopropanoate + H+ + NADH | cytosol | - | lp_2548 | -
ribosylhomocysteinase | H2O + S-Ribosyl-L-homocysteine => L-Homocysteine + D-Ribose | cytosol | 4.4.1.21 | - | -